Streptomycin biosynthesis in Secundilactobacillus oryzae JCM 18671
Subsystem of Lactobacillus oryzae JCM 18671 (Tjmoutinho/Lactobacillus), a genome-scale metabolic model of Secundilactobacillus oryzae JCM 18671. It holds 7 reactions and 14 genes.
The model file names no subsystems; reactions are grouped by the subsystem or pathway that their identifiers have in BiGG, VMH, KEGG or MetaCyc, so a group may be only a fragment of its pathway.

- Glucose-1-phosphate + TTP ⇌ PPi + dTDPglucose in the cytosol. dTTP:alpha-D-glucose-1-phosphate thymidylyltransferase (EC 2.7.7.24), encoded by 1291743_._4_._peg_._1168 or 1291743_._4_._peg_._1169.
- dTDPglucose → H2O + dTDP-4-oxo-6-deoxy-D-glucose in the cytosol. dTDPglucose 4,6-hydro-lyase (EC 4.2.1.46), encoded by 1291743_._4_._peg_._1160 or 1291743_._4_._peg_._1161 or 1291743_._4_._peg_._1165.
- dTDP-4-oxo-6-deoxy-D-glucose ⇌ dTDP-4-oxo-L-rhamnose in the cytosol. dTDP-4-dehydro-6-deoxy-D-glucose 3,5-epimerase (EC 5.1.3.13), encoded by 1291743_._4_._peg_._1166 or 1291743_._4_._peg_._1167.
- NADP + dTDP-rhamnose ⇌ NADPH + H+ + dTDP-4-oxo-L-rhamnose in the cytosol. dTDP-6-deoxy-L-mannose:NADP+ 4-oxidoreductase (EC 1.1.1.133), encoded by (1291743_._4_._peg_._1159 or 1291743_._4_._peg_._1164) or (1291743_._4_._peg_._1159 or 1291743_._4_._peg_._1164).
- H2O + Inositol 3-phosphate → Phosphate + L-Inositol in the cytosol. 1D-myo-Inositol 3-phosphate phosphohydrolase (EC 3.1.3.25), encoded by 1291743_._4_._peg_._588.
- ATP + Streptomycin ⇌ ADP + Streptomycin 6-phosphate in the cytosol. ATP:streptomycin 6-phosphotransferase (EC 2.7.1.72), encoded by 1291743_._4_._peg_._1609 or 1291743_._4_._peg_._1610 or 1291743_._4_._peg_._446.
- ATP + D-Glucose ⇌ ADP + H+ + D-glucose-6-phosphate in the cytosol. ATP:D-glucose 6-phosphotransferase (EC 2.7.1.1, 2.7.1.2), encoded by 1291743_._4_._peg_._318.